# Cardiolipin Biosynthesis CL(15:0/16:1(11Z)/16:1(9Z)/23:1(11Z)) (SMP0010908, PW011766)

Organism: Saccharomyces cerevisiae
Category: Metabolite Pathway / Metabolic

## Description
The biosynthesis of cardiolipin (CL) begins in the endoplasmic reticulum. Glycerone phosphate interacts with an NADPH resulting in the release of NADP and glycerol 3-phosphate. Glycerol 3-phosphate reacts with glycerol-3-phosphate O-acyltransferase resulting in the release of 1-acyl-sn-glycerol 3-phosphate (lysophosphatidic acid or LysoPA). The resulting compound reacts with an acyl-CoA via lysophosphatidate acyltransferase, resulting in the release of a phosphatidic acid (PA or 1,2-diacyl-sn-glycerol 3-phosphate). Phosphatidic acid is transported to the mitochondrial outer membrane. Once in, it gets transported into the mitochondrial inner membrane. The phosphatidic acid reacts with cytidine triphosphate through a phosphatidate cytidyltransferase resulting in the release of a CDP-diacylglycerol (CDP-DG). The resulting compound reacts with a glycerol 3-phosphate through a CDP-diacylglycerol-glycerol-3-phosphate 3-phosphatidyltransferase resulting in the release of cytidine monophosphate and phosphatidylglycerophosphate (PGP). PGP reacts with phosphatidylglycerophosphatase GEP4 resulting in the release of phosphatidylglycerol (PG). PG reacts with a CDP-DG through a cardiolipin synthase resulting in the release of CL and cytidine monophosphate. Cardiolipin remodelling begins with the removal of an acyl chain to form 1-monolysocardiolipin (1-MLCL) via the lipase Cld1p. This is followed by the enzyme Taz1p transferring an acyl chain from a phospholipid (e.g. phosphatidylcholine) to reform cardiolipin.

## Proteins
Glycerol-3-phosphate O-acyltransferase 2 (GPT2, P36148); Glycerol-3-phosphate O-acyltransferase 1 (SCT1, P32784); acyl-CoA:lyso-phospholipid acyltransferase (ALE1, Q08548); Probable 1-acyl-sn-glycerol-3-phosphate acyltransferase (SLC1, P33333); Lipase 4 (TGL4, P36165); Lysophosphatidic acid:oleoyl-CoA acyltransferase 1 (LOA1, Q06508); Lipase 5 (TGL5, Q12043); CDP-diacylglycerol--glycerol-3-phosphate 3-phosphatidyltransferase (PGS1, P25578); Phosphatidate cytidylyltransferase, mitochondrial (TAM41, P53230); Phosphatidylglycerophosphatase GEP4, mitochondrial (GEP4, P38812); Protein UPS1, mitochondrial (UPS1, Q05776); Mitochondrial distribution and morphology protein 34 (MDM34, P53083); Phosphatidate cytidylyltransferase (CDS1, P38221); Mitochondrial distribution and morphology protein 35 (MDM35, O60200); Maintenance of mitochondrial morphology protein 1 (MMM1, P41800); Mitochondrial distribution and morphology protein 10 (MDM10, P18409); Mitochondrial distribution and morphology protein 12 (MDM12, Q92328); Cardiolipin synthase (CMP-forming) (CRD1, Q07560); lipase Cldp1 (CENPK1137D_3078, N1P9W4); transacylase Taz1p (CENPK1137D_1833, N1NWI7)

## Metabolites
(2E)-Hexadecenoyl-CoA; 1-MLCL(0:0/16:0/16:0/16:0); 1-palmitoylglycerol 3-phosphate; 2-MLCL(16:0/16:0/16:0/0:0); CDP-DG(15:0/16:1(11Z)); CDP-DG(16:1(9Z)/23:1(11Z)); CL(15:0/16:1(11Z)/16:1(9Z)/23:1(11Z)); Coenzyme A; Cytidine monophosphate; Cytidine triphosphate; Glycerol 3-phosphate; Glycerone phosphate; Hydrogen Ion; NADP; NADPH; PA(15:0/16:1(11Z)); PG(15:0/16:1(11Z)); PGP(15:0/16:1(11Z)); Palmityl-CoA; Phosphate; Pyrophosphate; Water

## Reactions
1. Hydrogen Ion + Glycerone phosphate + NADPH => NADP + Glycerol 3-phosphate
2. (2E)-Hexadecenoyl-CoA + Glycerol 3-phosphate => Coenzyme A + 1-palmitoylglycerol 3-phosphate; enzyme: Glycerol-3-phosphate O-acyltransferase (GPT2, SCT1)
3. Palmityl-CoA + 1-palmitoylglycerol 3-phosphate => Coenzyme A + PA(15:0/16:1(11Z)); enzyme: oleoyl-CoA: lysophosphatidate acyltransferase (LOA1, ALE1, TGL4, SLC1, TGL5)
4. Transport: PA(15:0/16:1(11Z)) [Endoplasmic Reticulum] => PA(15:0/16:1(11Z)) [Mitochondrial Outer Membrane]; transporter: ERMES COMPLEX (MMM1, MDM12, MDM10, MDM34)
5. Transport: PA(15:0/16:1(11Z)) [Mitochondrial Outer Membrane] => PA(15:0/16:1(11Z)) [Inner Membrane]; transporter: Ups1/Mdm35p heterodimer (UPS1, MDM35)
6. Cytidine triphosphate + Hydrogen Ion + PA(15:0/16:1(11Z)) => CDP-DG(15:0/16:1(11Z)) + Pyrophosphate; enzyme: Phosphatidate cytidylyltransferase (CDS1, TAM41); EC 2.7.7.41
7. CDP-DG(15:0/16:1(11Z)) + Glycerol 3-phosphate => Cytidine monophosphate + PGP(15:0/16:1(11Z)) + Hydrogen Ion; enzyme: CDP-diacylglycerol--glycerol-3-phosphate 3-phosphatidyltransferase (PGS1); EC 2.7.8.5
8. PGP(15:0/16:1(11Z)) + Water => PG(15:0/16:1(11Z)) + Phosphate; enzyme: Phosphatidylglycerophosphatase GEP4, mitochondrial (GEP4); EC 3.1.3.27
9. PG(15:0/16:1(11Z)) + CDP-DG(16:1(9Z)/23:1(11Z)) => Cytidine monophosphate + CL(15:0/16:1(11Z)/16:1(9Z)/23:1(11Z)) + Hydrogen Ion; enzyme: Cardiolipin synthase (CMP-forming) (CRD1); EC 2.7.8.41
10. CL(15:0/16:1(11Z)/16:1(9Z)/23:1(11Z)) => CL(15:0/16:1(11Z)/16:1(9Z)/23:1(11Z)) (the change is not specified)
11. CL(15:0/16:1(11Z)/16:1(9Z)/23:1(11Z)) => 1-MLCL(0:0/16:0/16:0/16:0); enzyme: lipase Cldp1 (CENPK1137D_3078)
12. 1-MLCL(0:0/16:0/16:0/16:0) => 2-MLCL(16:0/16:0/16:0/0:0)
13. 2-MLCL(16:0/16:0/16:0/0:0) => 2-MLCL(16:0/16:0/16:0/0:0) (the change is not specified)
14. 2-MLCL(16:0/16:0/16:0/0:0) => CL(15:0/16:1(11Z)/16:1(9Z)/23:1(11Z)); enzyme: transacylase Taz1p (CENPK1137D_1833)

## References
PMID 8196651, PMID 7961476, PMID 15210723, PMID 7476212, PMID 8789261, PMID 9169874, PMID 11544256, PMID 8196765, PMID 24374639, PMID 7608137, PMID 1332308, PMID 8972579, PMID 8203164